Organism: Escherichia coli K-12

Reactions catalysed:
CDP-DG(16:1(9Z)/16:0) + L-Serine => Cytidine monophosphate + Hydrogen Ion + PS(16:1(9Z)/16:0)
CDP-DG(16:1(9Z)/16:1(9Z)) + L-Serine => Cytidine monophosphate + Hydrogen Ion + PS(16:1(9Z)/16:1(9Z))
CDP-DG(18:1(9Z)/18:1(9Z)) + L-Serine => Cytidine monophosphate + Hydrogen Ion + PS(18:1(9Z)/18:1(9Z))
CDP-DG(16:1(9Z)/10:0) + L-Serine => Cytidine monophosphate + Hydrogen Ion + PS(16:1(9Z)/10:0)
CDP-DG(16:1(9Z)/12:0) + L-Serine => Cytidine monophosphate + Hydrogen Ion + PS(16:1(9Z)/12:0)
CDP-DG(18:0/10:0) + L-Serine => Cytidine monophosphate + Hydrogen Ion + PS(18:0/10:0)
CDP-DG(18:0/12:0) + L-Serine => Cytidine monophosphate + Hydrogen Ion + PS(18:0/12:0)
CDP-DG(18:1(11Z)/17:0) + L-Serine => Cytidine monophosphate + Hydrogen Ion + PS(18:1(11Z)/17:0)
CDP-DG(19:0/16:1(9Z)) + L-Serine => Cytidine monophosphate + Hydrogen Ion + PS(19:0/16:1(9Z))
CDP-DG(19:0/18:1(11Z)) + L-Serine => Cytidine monophosphate + Hydrogen Ion + PS(19:0/18:1(11Z))
CDP-DG(18:2(9Z,12Z)/18:2(9Z,12Z)) + L-Serine => Cytidine monophosphate + Hydrogen Ion + PS(18:2(9Z,12Z)/18:2(9Z,12Z))
CDP-DG(12:0/12:0) + L-Serine => Cytidine monophosphate + Hydrogen Ion + PS(12:0/12:0)
CDP-DG(19:1(9Z)/16:1(9Z)) + L-Serine => Cytidine monophosphate + Hydrogen Ion + PS(19:1(9Z)/16:1(9Z))
CDP-DG(14:0/19:0cycw7) + L-Serine => Cytidine monophosphate + Hydrogen Ion + PS(14:0/19:0cycw7)
CDP-DG(15:0cycw5/16:1(9Z)) + L-Serine => Cytidine monophosphate + Hydrogen Ion + PS(15:0cycw5/16:1(9Z))
CDP-DG(15:0cycw5/17:0cycw7) + L-Serine => Cytidine monophosphate + Hydrogen Ion + PS(15:0cycw5/17:0cycw7)
CDP-DG(15:0cycw5/18:1(9Z)) + L-Serine => Cytidine monophosphate + Hydrogen Ion + PS(15:0cycw5/18:1(9Z))
CDP-DG(15:0cycw5/19:0cycw7) + L-Serine => Cytidine monophosphate + Hydrogen Ion + PS(15:0cycw5/19:0cycw7)
CDP-DG(19:0cycw7/15:0cycw5) + L-Serine => Cytidine monophosphate + Hydrogen Ion + PS(19:0cycw7/15:0cycw5)
CDP-DG(16:0/17:0cycw7) + L-Serine => Cytidine monophosphate + Hydrogen Ion + PS(16:0/17:0cycw7)
CDP-DG(16:1(9Z)/15:0cycw5) + L-Serine => Cytidine monophosphate + Hydrogen Ion + PS(16:1(9Z)/15:0cycw5)
CDP-DG(18:1(9Z)/15:0cycw5) + L-Serine => Cytidine monophosphate + Hydrogen Ion + PS(18:1(9Z)/15:0cycw5)
CDP-DG(16:1(9Z)/17:0cycw7) + L-Serine => Cytidine monophosphate + Hydrogen Ion + PS(16:1(9Z)/17:0cycw7)
CDP-DG(16:1(9Z)/19:0cycw7) + L-Serine => Cytidine monophosphate + Hydrogen Ion + PS(16:1(9Z)/19:0cycw7)
CDP-DG(18:1(9Z)/17:0cycw7) + L-Serine => Cytidine monophosphate + Hydrogen Ion + PS(18:1(9Z)/17:0cycw7)
CDP-DG(17:0cycw7/15:0cycw5) + L-Serine => Cytidine monophosphate + Hydrogen Ion + PS(17:0cycw7/15:0cycw5)
CDP-DG(17:0cycw7/16:0) + L-Serine => Cytidine monophosphate + Hydrogen Ion + PS(17:0cycw7/16:0)
CDP-DG(10:0/10:0) + L-Serine => Cytidine monophosphate + Hydrogen Ion + PS(10:0/10:0)
CDP-DG(16:0/12:0(3-OH)) + L-Serine => Cytidine monophosphate + Hydrogen Ion + PS(16:0/12:0(3-OH))
CDP-DG(16:0/15:0) + L-Serine => Cytidine monophosphate + Hydrogen Ion + PS(16:0/15:0)
CDP-DG(10:0/12:0) + L-Serine => Cytidine monophosphate + Hydrogen Ion + PS(10:0/12:0)
CDP-DG(10:0/14:0) + L-Serine => Cytidine monophosphate + Hydrogen Ion + PS(10:0/14:0)
CDP-DG(10:0/15:0) + L-Serine => Cytidine monophosphate + Hydrogen Ion + PS(10:0/15:0)
CDP-DG(10:0/16:0) + L-Serine => Cytidine monophosphate + Hydrogen Ion + PS(10:0/16:0)
CDP-DG(16:0/i-19:0) + L-Serine => Cytidine monophosphate + Hydrogen Ion + PS(16:0/i-19:0)
CDP-DG(10:0/16:1(9Z)) + L-Serine => Cytidine monophosphate + Hydrogen Ion + PS(10:0/16:1(9Z))
CDP-DG(16:1(9Z)/10:0(3-OH)) + L-Serine => Cytidine monophosphate + Hydrogen Ion + PS(16:1(9Z)/10:0(3-OH))
CDP-DG(10:0/18:0) + L-Serine => Cytidine monophosphate + Hydrogen Ion + PS(10:0/18:0)
CDP-DG(16:1(9Z)/12:0(3-OH)) + L-Serine => Cytidine monophosphate + Hydrogen Ion + PS(16:1(9Z)/12:0(3-OH))
CDP-DG(10:0/18:1(9Z)) + L-Serine => Cytidine monophosphate + Hydrogen Ion + PS(10:0/18:1(9Z))
CDP-DG(16:1(9Z)/15:0) + L-Serine => Cytidine monophosphate + Hydrogen Ion + PS(16:1(9Z)/15:0)
CDP-DG(16:1(9Z)/i-19:0) + L-Serine => Cytidine monophosphate + Hydrogen Ion + PS(16:1(9Z)/i-19:0)
CDP-DG(10:0/19:1(9Z)) + L-Serine => Cytidine monophosphate + Hydrogen Ion + PS(10:0/19:1(9Z))
CDP-DG(12:0/10:0) + L-Serine => Cytidine monophosphate + Hydrogen Ion + PS(12:0/10:0)
CDP-DG(18:0/15:0) + L-Serine => Cytidine monophosphate + Hydrogen Ion + PS(18:0/15:0)
CDP-DG(12:0/14:0) + L-Serine => Cytidine monophosphate + Hydrogen Ion + PS(12:0/14:0)
CDP-DG(12:0/15:0) + L-Serine => Cytidine monophosphate + Hydrogen Ion + PS(12:0/15:0)
CDP-DG(12:0/16:0) + L-Serine => Cytidine monophosphate + Hydrogen Ion + PS(12:0/16:0)
CDP-DG(12:0/16:1(9Z)) + L-Serine => Cytidine monophosphate + Hydrogen Ion + PS(12:0/16:1(9Z))
CDP-DG(12:0/18:0) + L-Serine => Cytidine monophosphate + Hydrogen Ion + PS(12:0/18:0)
CDP-DG(18:0/19:1(9Z)) + L-Serine => Cytidine monophosphate + Hydrogen Ion + PS(18:0/19:1(9Z))
CDP-DG(12:0/18:1(9Z)) + L-Serine => Cytidine monophosphate + Hydrogen Ion + PS(12:0/18:1(9Z))
CDP-DG(12:0/19:1(9Z)) + L-Serine => Cytidine monophosphate + Hydrogen Ion + PS(12:0/19:1(9Z))
CDP-DG(18:1(9Z)/10:0(3-OH)) + L-Serine => Cytidine monophosphate + Hydrogen Ion + PS(18:1(9Z)/10:0(3-OH))
CDP-DG(18:1(9Z)/15:0) + L-Serine => Cytidine monophosphate + Hydrogen Ion + PS(18:1(9Z)/15:0)
CDP-DG(18:1(9Z)/19:1(9Z)) + L-Serine => Cytidine monophosphate + Hydrogen Ion + PS(18:1(9Z)/19:1(9Z))
CDP-DG(19:1(9Z)/14:0) + L-Serine => Cytidine monophosphate + Hydrogen Ion + PS(19:1(9Z)/14:0)
CDP-DG(19:1(9Z)/16:0) + L-Serine => Cytidine monophosphate + Hydrogen Ion + PS(19:1(9Z)/16:0)
CDP-DG(19:1(9Z)/18:0) + L-Serine => Cytidine monophosphate + Hydrogen Ion + PS(19:1(9Z)/18:0)
CDP-DG(19:1(9Z)/19:1(9Z)) + L-Serine => Cytidine monophosphate + Hydrogen Ion + PS(19:1(9Z)/19:1(9Z))
CDP-DG(14:0/10:0) + L-Serine => Cytidine monophosphate + Hydrogen Ion + PS(14:0/10:0)
CDP-DG(14:0/12:0) + L-Serine => Cytidine monophosphate + Hydrogen Ion + PS(14:0/12:0)
CDP-DG(14:0/15:0) + L-Serine => Cytidine monophosphate + Hydrogen Ion + PS(14:0/15:0)
CDP-DG(14:0/18:0) + L-Serine => Cytidine monophosphate + Hydrogen Ion + PS(14:0/18:0)
CDP-DG(14:0/19:1(9Z)) + L-Serine => Cytidine monophosphate + Hydrogen Ion + PS(14:0/19:1(9Z))
CDP-DG(15:0/10:0) + L-Serine => Cytidine monophosphate + Hydrogen Ion + PS(15:0/10:0)
CDP-DG(15:0/12:0) + L-Serine => Cytidine monophosphate + Hydrogen Ion + PS(15:0/12:0)
CDP-DG(15:0/14:0) + L-Serine => Cytidine monophosphate + Hydrogen Ion + PS(15:0/14:0)
CDP-DG(15:0/15:0) + L-Serine => Cytidine monophosphate + Hydrogen Ion + PS(15:0/15:0)
CDP-DG(15:0/16:0) + L-Serine => Cytidine monophosphate + Hydrogen Ion + PS(15:0/16:0)
CDP-DG(15:0/16:1(9Z)) + L-Serine => Cytidine monophosphate + Hydrogen Ion + PS(15:0/16:1(9Z))
CDP-DG(15:0/18:0) + L-Serine => Cytidine monophosphate + Hydrogen Ion + PS(15:0/18:0)
CDP-DG(15:0/18:1(9Z)) + L-Serine => Cytidine monophosphate + Hydrogen Ion + PS(15:0/18:1(9Z))
CDP-DG(15:0/19:1(9Z)) + L-Serine => Cytidine monophosphate + Hydrogen Ion + PS(15:0/19:1(9Z))
CDP-DG(16:0/10:0) + L-Serine => Cytidine monophosphate + Hydrogen Ion + PS(16:0/10:0)
CDP-DG(10:0(3-OH)/10:0) + L-Serine => Cytidine monophosphate + Hydrogen Ion + PS(10:0(3-OH)/10:0)
CDP-DG(10:0(3-OH)/12:0(3-OH)) + L-Serine => Cytidine monophosphate + Hydrogen Ion + PS(10:0(3-OH)/12:0(3-OH))
CDP-DG(10:0(3-OH)/12:0) + L-Serine => Cytidine monophosphate + Hydrogen Ion + PS(10:0(3-OH)/12:0)
CDP-DG(10:0(3-OH)/15:0cycw5) + L-Serine => Cytidine monophosphate + Hydrogen Ion + PS(10:0(3-OH)/15:0cycw5)
CDP-DG(10:0(3-OH)/16:1(9Z)) + L-Serine => Cytidine monophosphate + Hydrogen Ion + PS(10:0(3-OH)/16:1(9Z))
CDP-DG(10:0(3-OH)/16:0) + L-Serine => Cytidine monophosphate + Hydrogen Ion + PS(10:0(3-OH)/16:0)
CDP-DG(10:0(3-OH)/17:0cycw7) + L-Serine => Cytidine monophosphate + Hydrogen Ion + PS(10:0(3-OH)/17:0cycw7)
CDP-DG(10:0(3-OH)/19:0cycw7) + L-Serine => Cytidine monophosphate + Hydrogen Ion + PS(10:0(3-OH)/19:0cycw7)
CDP-DG(10:0(3-OH)/i-19:0) + L-Serine => Cytidine monophosphate + Hydrogen Ion + PS(10:0(3-OH)/i-19:0)
CDP-DG(10:0/10:0(3-OH)) + L-Serine => Cytidine monophosphate + Hydrogen Ion + PS(10:0/10:0(3-OH))
CDP-DG(10:0/12:0(3-OH)) + L-Serine => Cytidine monophosphate + Hydrogen Ion + PS(10:0/12:0(3-OH))
CDP-DG(12:0(3-OH)/10:0(3-OH)) + L-Serine => Cytidine monophosphate + Hydrogen Ion + PS(12:0(3-OH)/10:0(3-OH))
CDP-DG(12:0(3-OH)/10:0) + L-Serine => Cytidine monophosphate + Hydrogen Ion + PS(12:0(3-OH)/10:0)
CDP-DG(12:0(3-OH)/14:0(3-OH)) + L-Serine => Cytidine monophosphate + Hydrogen Ion + PS(12:0(3-OH)/14:0(3-OH))
CDP-DG(12:0(3-OH)/14:0) + L-Serine => Cytidine monophosphate + Hydrogen Ion + PS(12:0(3-OH)/14:0)
CDP-DG(12:0(3-OH)/15:0) + L-Serine => Cytidine monophosphate + Hydrogen Ion + PS(12:0(3-OH)/15:0)
CDP-DG(12:0(3-OH)/15:0cycw5) + L-Serine => Cytidine monophosphate + Hydrogen Ion + PS(12:0(3-OH)/15:0cycw5)
CDP-DG(12:0(3-OH)/18:1(9Z)) + L-Serine => Cytidine monophosphate + Hydrogen Ion + PS(12:0(3-OH)/18:1(9Z))
CDP-DG(12:0(3-OH)/19:0cycw7) + L-Serine => Cytidine monophosphate + Hydrogen Ion + PS(12:0(3-OH)/19:0cycw7)
CDP-DG(12:0(3-OH)/i-19:0) + L-Serine => Cytidine monophosphate + Hydrogen Ion + PS(12:0(3-OH)/i-19:0)
CDP-DG(12:0/10:0(3-OH)) + L-Serine => Cytidine monophosphate + Hydrogen Ion + PS(12:0/10:0(3-OH))
CDP-DG(12:0/14:0(3-OH)) + L-Serine => Cytidine monophosphate + Hydrogen Ion + PS(12:0/14:0(3-OH))
CDP-DG(12:0/i-19:0) + L-Serine => Cytidine monophosphate + Hydrogen Ion + PS(12:0/i-19:0)
CDP-DG(14:0(3-OH)/12:0(3-OH)) + L-Serine => Cytidine monophosphate + Hydrogen Ion + PS(14:0(3-OH)/12:0(3-OH))
CDP-DG(14:0(3-OH)/12:0) + L-Serine => Cytidine monophosphate + Hydrogen Ion + PS(14:0(3-OH)/12:0)
CDP-DG(14:0(3-OH)/17:0cycw7) + L-Serine => Cytidine monophosphate + Hydrogen Ion + PS(14:0(3-OH)/17:0cycw7)
CDP-DG(14:0/12:0(3-OH)) + L-Serine => Cytidine monophosphate + Hydrogen Ion + PS(14:0/12:0(3-OH))
CDP-DG(15:0/10:0(3-OH)) + L-Serine => Cytidine monophosphate + Hydrogen Ion + PS(15:0/10:0(3-OH))
CDP-DG(15:0/12:0(3-OH)) + L-Serine => Cytidine monophosphate + Hydrogen Ion + PS(15:0/12:0(3-OH))
CDP-DG(15:0cycw5/10:0(3-OH)) + L-Serine => Cytidine monophosphate + Hydrogen Ion + PS(15:0cycw5/10:0(3-OH))
CDP-DG(16:0/10:0(3-OH)) + L-Serine => Cytidine monophosphate + Hydrogen Ion + PS(16:0/10:0(3-OH))
CDP-DG(16:0/14:0(3-OH)) + L-Serine => Cytidine monophosphate + Hydrogen Ion + PS(16:0/14:0(3-OH))
CDP-DG(17:0cycw7/12:0(3-OH)) + L-Serine => Cytidine monophosphate + Hydrogen Ion + PS(17:0cycw7/12:0(3-OH))
CDP-DG(17:0cycw7/i-19:0) + L-Serine => Cytidine monophosphate + Hydrogen Ion + PS(17:0cycw7/i-19:0)
CDP-DG(18:1(9Z)/12:0(3-OH)) + L-Serine => Cytidine monophosphate + Hydrogen Ion + PS(18:1(9Z)/12:0(3-OH))
CDP-DG(19:0cycw7/10:0(3-OH)) + L-Serine => Cytidine monophosphate + Hydrogen Ion + PS(19:0cycw7/10:0(3-OH))
CDP-DG(19:0cycw7/12:0(3-OH)) + L-Serine => Cytidine monophosphate + Hydrogen Ion + PS(19:0cycw7/12:0(3-OH))
CDP-DG(i-19:0/10:0(3-OH)) + L-Serine => Cytidine monophosphate + Hydrogen Ion + PS(i-19:0/10:0(3-OH))
CDP-DG(i-19:0/10:0) + L-Serine => Cytidine monophosphate + Hydrogen Ion + PS(i-19:0/10:0)
CDP-DG(i-19:0/12:0(3-OH)) + L-Serine => Cytidine monophosphate + Hydrogen Ion + PS(i-19:0/12:0(3-OH))
CDP-DG(i-19:0/12:0) + L-Serine => Cytidine monophosphate + Hydrogen Ion + PS(i-19:0/12:0)
CDP-DG(i-19:0/14:0(3-OH)) + L-Serine => Cytidine monophosphate + Hydrogen Ion + PS(i-19:0/14:0(3-OH))
CDP-DG(i-19:0/14:0) + L-Serine => Cytidine monophosphate + Hydrogen Ion + PS(i-19:0/14:0)
CDP-DG(i-19:0/i-19:0) + L-Serine => Cytidine monophosphate + Hydrogen Ion + PS(i-19:0/i-19:0)
CDP-DG(14:0/15:0cycw5) + L-Serine => Cytidine monophosphate + Hydrogen Ion + PS(14:0/15:0cycw5)
CDP-DG(15:0cycw5/14:0) + L-Serine => Cytidine monophosphate + Hydrogen Ion + PS(15:0cycw5/14:0)
CDP-DG(15:0cycw5/16:0) + L-Serine => Cytidine monophosphate + Hydrogen Ion + PS(15:0cycw5/16:0)
CDP-DG(18:1(9Z)/19:0cycw7) + L-Serine => Cytidine monophosphate + Hydrogen Ion + PS(18:1(9Z)/19:0cycw7)
CDP-DG(16:0/15:0cycw5) + L-Serine => Cytidine monophosphate + Hydrogen Ion + PS(16:0/15:0cycw5)
CDP-DG(16:0/19:0cycw7) + L-Serine => Cytidine monophosphate + Hydrogen Ion + PS(16:0/19:0cycw7)
CDP-DG(19:0cycw7/18:1(9Z)) + L-Serine => Cytidine monophosphate + Hydrogen Ion + PS(19:0cycw7/18:1(9Z))
CDP-DG(17:0cycw7/10:0) + L-Serine => Cytidine monophosphate + Hydrogen Ion + PS(17:0cycw7/10:0)
CDP-DG(i-19:0/17:0cycw7) + L-Serine => Cytidine monophosphate + Hydrogen Ion + PS(i-19:0/17:0cycw7)
CDP-DG(i-19:0/19:0cycw7) + L-Serine => Cytidine monophosphate + Hydrogen Ion + PS(i-19:0/19:0cycw7)

Enzyme or complex: phosphatidylserine synthase (CDP-diacylglycerol--serine O-phosphatidyltransferase, pssA, UniProt P23830) (part 2 of 2)